Achromobacter xylosoxidans GCA_022444285.1 (cristalzucsd/Achromobacter_xylosoxidans): Amino Acid Metabolism
Organism: Achromobacter xylosoxidans
4 reactions.
The model file names no subsystems; reactions are grouped by the subsystem or pathway that their identifiers have in BiGG, VMH, KEGG or MetaCyc, so a group may be only a fragment of its pathway.

1. Aminopeptidase
   H2O + Gly glu L <-> L-Glutamate + Glycine  (cytoplasm)

2. Aminopeptidase
   H2O + Gly asn L <-> Glycine + L-Asparagine  (cytoplasm)

3. Aminopeptidase
   H2O + Gly pro L -> Glycine + L-Proline  (cytoplasm)

4. Aminopeptidase
   H2O + Ala L asp L <-> L-Aspartate + L-Alanine  (cytoplasm)